Metabolic pathways - Brucella canis HSK A52141 (part 7 of 7)
KEGG pathway bsk01100
Organism: Brucella canis HSK A52141 (Prokaryotes > Bacteria > Alphaproteobacteria > Brucella)
The steps and any description are KEGG's general ones. This genome's genes are matched to them by orthology.

## Further reactions
- S-(Hydroxymethyl)glutathione <=> S-Formylglutathione. S-(Hydroxymethyl)glutathione + NAD+ <=> S-Formylglutathione + NADH + H+ (R06983, EC 1.1.1.284). Catalysed by S-(hydroxymethyl)glutathione dehydrogenase / alcohol dehydrogenase: BCA52141_I1480.
- S-Formylglutathione <=> Formate. S-Formylglutathione + H2O <=> Formate + Glutathione (R00527, EC 3.1.2.12). Catalysed by S-formylglutathione hydrolase: BCA52141_I1484.
- Molybdoenzyme molybdenum cofactor <=> Guanylyl molybdenum cofactor. Molybdoenzyme molybdenum cofactor + GTP <=> Guanylyl molybdenum cofactor + Diphosphate (R11581, EC 2.7.7.77). Catalysed by molybdenum cofactor guanylyltransferase: BCA52141_I0195.
- Propanoate <=> Propanoyl-CoA. ATP + Propanoate + CoA <=> AMP + Diphosphate + Propanoyl-CoA (R00925, EC 6.2.1.1, 6.2.1.17). Catalysed by acetyl-CoA synthetase: BCA52141_I2305, BCA52141_II0547; propionyl-CoA synthetase: BCA52141_I2425.
- Propanoate <=> Propanoyl-CoA. Acetyl-CoA + Propanoate <=> Acetate + Propanoyl-CoA (R00928, EC 2.8.3.1). Catalysed by propionate CoA-transferase: BCA52141_I1933.
- Propanoate <=> Propanoyl phosphate. ATP + Propanoate <=> ADP + Propanoyl phosphate (R01353, EC 2.7.2.1). Catalysed by acetate kinase: BCA52141_II0656.
- myo-Inositol 4-phosphate <=> myo-Inositol. myo-Inositol 4-phosphate + H2O <=> myo-Inositol + Orthophosphate (R01186, EC 3.1.3.25). Catalysed by myo-inositol-1(or 4)-monophosphatase: BCA52141_I2459, BCA52141_II0202, BCA52141_II0904.
- Glycerone <=> Glycerone phosphate. Phosphoenolpyruvate + Glycerone <=> Pyruvate + Glycerone phosphate (R01012, EC 2.7.1.121). Catalysed by phosphoenolpyruvate---glycerone phosphotransferase subunit DhaK: BCA52141_I2584, BCA52141_I2589; phosphoenolpyruvate---glycerone phosphotransferase subunit DhaL: BCA52141_I2587, BCA52141_I2590.
- 4-Aminobutyraldehyde <=> 4-Aminobutanoate. 4-Aminobutyraldehyde + NADP+ + H2O <=> 4-Aminobutanoate + NADPH + H+ (R01986, EC 1.2.1.3). Catalysed by aldehyde dehydrogenase (NAD+): BCA52141_II1550.
- 4-Aminobutyraldehyde <=> 4-Aminobutanoate. 4-Aminobutyraldehyde + NAD+ + H2O <=> 4-Aminobutanoate + NADH + H+ (R02549, EC 1.2.1.3). Catalysed by aldehyde dehydrogenase (NAD+): BCA52141_II1550.
- Carboxyspermidine <=> Spermidine. Carboxyspermidine <=> Spermidine + CO2 (R09081, EC 4.1.1.96). Catalysed by carboxynorspermidine decarboxylase: BCA52141_I1151.
- 3,4-Dihydroxymandelaldehyde <=> 3,4-Dihydroxyphenylethyleneglycol. 3,4-Dihydroxyphenylethyleneglycol + NAD+ <=> 3,4-Dihydroxymandelaldehyde + NADH + H+ (R04880, EC 1.1.1.1). Catalysed by S-(hydroxymethyl)glutathione dehydrogenase / alcohol dehydrogenase: BCA52141_I1480; alcohol dehydrogenase, propanol-preferring: BCA52141_I0035, BCA52141_I1365.
- Creatinine <=> Creatine. Creatinine + H2O <=> Creatine (R01884, EC 3.5.2.10). Catalysed by creatinine amidohydrolase: BCA52141_II1602.
- L-Glutamate 5-semialdehyde <=> L-Glutamate. L-Glutamate 5-semialdehyde + NAD+ + H2O <=> L-Glutamate + NADH + H+ (R00245, EC 1.2.1.88). Catalysed by RHH-type transcriptional regulator, proline utilization regulon repressor / proline dehydrogenase / delta 1-pyrroline-5-carboxylate dehydrogenase: BCA52141_II0191.
- 3'-Phosphoadenylyl sulfate <=> Adenylyl sulfate. 3'-Phosphoadenylyl sulfate + H2O <=> Adenylyl sulfate + Orthophosphate (R00508, EC 3.1.3.7). Catalysed by 3'(2'), 5'-bisphosphate nucleotidase: BCA52141_I1377.
- D-Galactose <=> D-Galactono-1,4-lactone. D-Galactose + NAD+ <=> D-Galactono-1,4-lactone + NADH + H+ (R01094, EC 1.1.1.48). Catalysed by D-galactose 1-dehydrogenase: BCA52141_II1676.
- D-Galactose <=> D-Galactono-1,4-lactone. D-Galactose + NADP+ <=> D-Galactono-1,4-lactone + NADPH + H+ (R01097, EC 1.1.1.48). Catalysed by D-galactose 1-dehydrogenase: BCA52141_II1676.
- sn-Glycerol 3-phosphate <=> Glycerone phosphate. sn-Glycerol 3-phosphate + NAD+ <=> Glycerone phosphate + NADH + H+ (R00842, EC 1.1.1.94). Catalysed by glycerol-3-phosphate dehydrogenase (NAD(P)+): BCA52141_I2186.
- sn-Glycerol 3-phosphate <=> Glycerone phosphate. sn-Glycerol 3-phosphate + NADP+ <=> Glycerone phosphate + NADPH + H+ (R00844, EC 1.1.1.94). Catalysed by glycerol-3-phosphate dehydrogenase (NAD(P)+): BCA52141_I2186.
- sn-Glycerol 3-phosphate <=> Glycerol. ATP + Glycerol <=> ADP + sn-Glycerol 3-phosphate (R00847, EC 2.7.1.30). Catalysed by glycerol kinase: BCA52141_II0560.
- sn-Glycerol 3-phosphate <=> Glycerone phosphate. sn-Glycerol 3-phosphate + FAD <=> Glycerone phosphate + FADH2 (R00848, EC 1.1.5.3). Catalysed by glycerol-3-phosphate dehydrogenase: BCA52141_I1369.
- sn-Glycerol 3-phosphate <=> 1-Acyl-sn-glycerol 3-phosphate. Acyl phosphate + sn-Glycerol 3-phosphate <=> 1-Acyl-sn-glycerol 3-phosphate + Orthophosphate (R12241, EC 2.3.1.275). Catalysed by acyl phosphate:glycerol-3-phosphate acyltransferase: BCA52141_II0318.
- 1,2-Diacyl-sn-glycerol <=> Phosphatidate. ATP + 1,2-Diacyl-sn-glycerol <=> ADP + Phosphatidate (R02240, EC 2.7.1.107). Catalysed by diacylglycerol kinase (ATP): BCA52141_I0109.
- N-Acetyl-D-glucosamine 6-phosphate <=> D-Glucosamine 6-phosphate. N-Acetyl-D-glucosamine 6-phosphate + H2O <=> D-Glucosamine 6-phosphate + Acetate (R02059, EC 3.5.1.25). Catalysed by N-acetylglucosamine-6-phosphate deacetylase: BCA52141_II1739.
- N-Acetyl-D-glucosamine 6-phosphate <=> N-Acetyl-D-mannosamine 6-phosphate (R02087, EC 5.1.3.9). Catalysed by N-acetylmannosamine-6-phosphate 2-epimerase / N-acetylmannosamine kinase: BCA52141_II0614.
- Taurocholate <=> Cholic acid. Taurocholate + H2O <=> Cholic acid + Taurine (R02797, EC 3.5.1.24). Catalysed by choloylglycine hydrolase: BCA52141_I2834.
- Glycocholate <=> Cholic acid. Glycocholate + H2O <=> Cholic acid + Glycine (R05835, EC 3.5.1.24). Catalysed by choloylglycine hydrolase: BCA52141_I2834.
- CDP-diacylglycerol <=> Phosphatidylglycerophosphate. CDP-diacylglycerol + sn-Glycerol 3-phosphate <=> CMP + Phosphatidylglycerophosphate (R01801, EC 2.7.8.5). Catalysed by CDP-diacylglycerol---glycerol-3-phosphate 3-phosphatidyltransferase: BCA52141_I0612.
- Cardiolipin <=> Phosphatidylglycerol. 2 Phosphatidylglycerol <=> Cardiolipin + Glycerol (R07390, EC 2.7.8.-). Catalysed by cardiolipin synthase A/B: BCA52141_II1482.
- D-Glucose 6-phosphate <=> D-Glucose. ATP + D-Glucose <=> ADP + D-Glucose 6-phosphate (R00299, EC 2.7.1.2). Catalysed by glucokinase: BCA52141_II1497.
- D-Glucose 6-phosphate <=> D-Fructose 6-phosphate (R00771, EC 5.3.1.9). Catalysed by glucose-6-phosphate isomerase: BCA52141_I1229.
- D-Ornithine <=> 5-Amino-2-oxopentanoic acid. D-Ornithine + 2-Oxo acid <=> 5-Amino-2-oxopentanoic acid + D-Amino acid (R02459, EC 2.6.1.21). Catalysed by D-alanine transaminase: BCA52141_II1692.
- Cys-Gly <=> Glycine + L-Cysteine. Cys-Gly + H2O <=> L-Cysteine + Glycine (R00899, EC 3.4.11.1, 3.4.11.2). Catalysed by leucyl aminopeptidase: BCA52141_I0625, BCA52141_I1708; aminopeptidase N: BCA52141_I0718.
- Glutathione <=> R-S-Glutathione. RX + Glutathione <=> Halide + R-S-Glutathione (R03522, EC 2.5.1.18). Catalysed by glutathione S-transferase: BCA52141_I0202, BCA52141_I0604, BCA52141_I2795, BCA52141_II1505, BCA52141_II1575.
- R-S-Cysteinylglycine <=> S-Substituted L-cysteine. R-S-Cysteinylglycine + H2O <=> S-Substituted L-cysteine + Glycine (R04951, EC 3.4.11.1, 3.4.11.2). Catalysed by leucyl aminopeptidase: BCA52141_I0625, BCA52141_I1708; aminopeptidase N: BCA52141_I0718.
- Glutathione disulfide <=> Glutathione. 2 Glutathione + NADP+ <=> Glutathione disulfide + NADPH + H+ (R00115, EC 1.8.1.7). Catalysed by glutathione reductase (NADPH): BCA52141_I0112.
- Glutathione <=> 5-Oxoproline + Cys-Gly. Glutathione <=> Cys-Gly + 5-Oxoproline (R11861, EC 4.3.2.7). Catalysed by glutathione-specific gamma-glutamylcyclotransferase: BCA52141_I2020.
- Glutathione disulfide <=> Glutathione. 2 Glutathione + ROOH <=> Glutathione disulfide + H2O + ROH (R12578, EC 1.11.1.27). Catalysed by glutaredoxin/glutathione-dependent peroxiredoxin: BCA52141_I0924.
- L-Fuculose 1-phosphate <=> Glycerone phosphate. L-Fuculose 1-phosphate <=> Glycerone phosphate + (S)-Lactaldehyde (R02262, EC 4.1.2.17). Catalysed by L-fuculose-phosphate aldolase: BCA52141_II1402.
- Nitroalkane <=> Nitrite. Ethylnitronate + Oxygen + Reduced FMN <=> Acetaldehyde + Nitrite + FMN + H2O (R00025, EC 1.13.12.16). Catalysed by nitronate monooxygenase: BCA52141_II0022.
- Peptide <=> L-Proline. Peptide + H2O <=> L-Proline + Peptide (R00135, EC 3.4.11.5). Catalysed by proline iminopeptidase: BCA52141_I1180.
- 4-Hydroxy-2-oxoglutarate <=> Glyoxylate. 4-Hydroxy-2-oxoglutarate <=> Pyruvate + Glyoxylate (R00470, EC 4.1.3.42). Catalysed by 2-dehydro-3-deoxyphosphogluconate aldolase / (4S)-4-hydroxy-2-oxoglutarate aldolase: BCA52141_II1105.
- L-Asparagine <=> L-Aspartate. L-Asparagine + H2O <=> L-Aspartate + Ammonia (R00485, EC 3.5.1.1). Catalysed by L-asparaginase: BCA52141_I2070, BCA52141_I2072.
- ITP <=> IMP. ITP + H2O <=> IMP + Diphosphate (R00720, EC 3.6.1.66). Catalysed by XTP/dITP diphosphohydrolase: BCA52141_I1412; nucleoside triphosphate diphosphatase: BCA52141_I0027.
- ITP <=> IDP. ATP + IDP <=> ADP + ITP (R00722, EC 2.7.4.6). Catalysed by nucleoside-diphosphate kinase: BCA52141_I0617.
- Ethanol <=> Acetaldehyde. Ethanol + NAD+ <=> Acetaldehyde + NADH + H+ (R00754, EC 1.1.1.1). Catalysed by S-(hydroxymethyl)glutathione dehydrogenase / alcohol dehydrogenase: BCA52141_I1480; alcohol dehydrogenase, propanol-preferring: BCA52141_I0035, BCA52141_I1365.
- D-Ribose <=> D-Ribose 5-phosphate. ATP + D-Ribose <=> ADP + D-Ribose 5-phosphate (R01051, EC 2.7.1.15). Catalysed by ribokinase: BCA52141_II1240.
- O-Acetyl-L-homoserine <=> L-Homocysteine. O-Acetyl-L-homoserine + Hydrogen sulfide <=> L-Homocysteine + Acetate (R01287, EC 2.5.1.49). Catalysed by O-acetylhomoserine (thiol)-lyase: BCA52141_I0461.
- Acyl-[acyl-carrier protein] <=> trans-2,3-Dehydroacyl-[acyl-carrier protein]. Acyl-[acyl-carrier protein] + NADP+ <=> trans-2,3-Dehydroacyl-[acyl-carrier protein] + NADPH + H+ (R01404, EC 1.3.1.10). Catalysed by enoyl-[acyl-carrier protein] reductase I: BCA52141_I1020, BCA52141_I1721.
- D-Xylonate <=> 2-Dehydro-3-deoxy-D-xylonate. D-Xylonate <=> 2-Dehydro-3-deoxy-D-xylonate + H2O (R02429, EC 4.2.1.82). Catalysed by xylonate dehydratase: BCA52141_II1677.
- D-Xylose <=> D-Xylulose (R01432, EC 5.3.1.5). Catalysed by xylose isomerase: BCA52141_I0832.
- Cob(I)alamin <=> Cobamide coenzyme. ATP + Cob(I)alamin <=> Triphosphate + Cobamide coenzyme (R01492, EC 2.5.1.17). Catalysed by cob(I)alamin adenosyltransferase: BCA52141_I2049; cob(I)alamin adenosyltransferase: BCA52141_I3100.
- Deoxycytidine <=> dCMP. dCMP + H2O <=> Deoxycytidine + Orthophosphate (R01664, EC 3.1.3.5, 3.1.3.89). Catalysed by 5'/3'-nucleotidase: BCA52141_I0313; 5'-nucleotidase: BCA52141_I0656.
- Pyridoxal <=> Pyridoxamine. Pyridoxamine + H2O + Oxygen <=> Pyridoxal + Ammonia + Hydrogen peroxide (R01710, EC 1.4.3.5). Catalysed by pyridoxamine 5'-phosphate oxidase: BCA52141_I1024.
- Pyridoxal <=> Pyridoxine. Pyridoxine + Oxygen <=> Pyridoxal + Hydrogen peroxide (R01711, EC 1.4.3.5). Catalysed by pyridoxamine 5'-phosphate oxidase: BCA52141_I1024.
- (R)-S-Lactoylglutathione <=> (R)-Lactate. (R)-S-Lactoylglutathione + H2O <=> Glutathione + (R)-Lactate (R01736, EC 3.1.2.6). Catalysed by hydroxyacylglutathione hydrolase: BCA52141_I2105, BCA52141_I2762.
- O-Acetyl-L-homoserine <=> L-Homoserine. Acetyl-CoA + L-Homoserine <=> CoA + O-Acetyl-L-homoserine (R01776, EC 2.3.1.31). Catalysed by homoserine O-succinyltransferase/O-acetyltransferase: BCA52141_II0495.
- D-Glucosamine <=> D-Glucosamine 6-phosphate. ATP + D-Glucosamine <=> ADP + D-Glucosamine 6-phosphate (R01961, EC 2.7.1.8). Catalysed by glucosamine kinase: BCA52141_II0455, BCA52141_II1393.
- O-Acetyl-L-homoserine <=> L-Homocysteine. O-Acetyl-L-homoserine + Thiosulfate + Thioredoxin + H+ <=> L-Homocysteine + Sulfite + Thioredoxin disulfide + Acetate (R02026). Catalysed by O-acetylhomoserine (thiol)-lyase: BCA52141_I0461.
- Imidazole-4-acetaldehyde <=> Imidazole-4-acetate. Imidazole-4-acetaldehyde + NAD+ + H2O <=> Imidazole-4-acetate + NADH + H+ (R04065, EC 1.2.1.3). Catalysed by aldehyde dehydrogenase (NAD+): BCA52141_II1550.
- Mannitol <=> D-Mannitol 1-phosphate. D-Mannitol 1-phosphate + H2O <=> Mannitol + Orthophosphate (R02167, EC 3.1.3.22). Catalysed by mannitol-1-/sugar-/sorbitol-6-phosphatase: BCA52141_I0349.
- Nicotinamide-beta-riboside <=> Nicotinamide D-ribonucleotide. Nicotinamide D-ribonucleotide + H2O <=> Nicotinamide-beta-riboside + Orthophosphate (R02323, EC 3.1.3.5). Catalysed by 5'/3'-nucleotidase: BCA52141_I0313.
- Nicotinamide D-ribonucleotide <=> NAD+. NAD+ + H2O <=> AMP + Nicotinamide D-ribonucleotide (R00103, EC 3.6.1.22, 3.6.1.9). Catalysed by NAD+ diphosphatase: BCA52141_I1642; nucleoside triphosphate diphosphatase: BCA52141_I0027.
- Nicotinamide D-ribonucleotide <=> NAD+. ATP + Nicotinamide D-ribonucleotide <=> Diphosphate + NAD+ (R00137, EC 2.7.7.18). Catalysed by nicotinate-nucleotide adenylyltransferase: BCA52141_I2250.
- Nicotinamide D-ribonucleotide <=> Nicotinate D-ribonucleotide. Nicotinamide D-ribonucleotide + H2O <=> Nicotinate D-ribonucleotide + Ammonia (R02322, EC 3.5.1.42). Catalysed by nicotinamide-nucleotide amidase: BCA52141_I3380.
- 2,4-Diketo-3-deoxy-L-fuconate <=> (S)-Lactate. 2,4-Diketo-3-deoxy-L-fuconate + H2O <=> (S)-Lactate + Pyruvate (R10691, EC 3.7.1.26). Catalysed by 2,4-didehydro-3-deoxy-L-rhamnonate hydrolase: BCA52141_I1292.
- Deoxyuridine <=> dUMP. dUMP + H2O <=> Deoxyuridine + Orthophosphate (R02102, EC 3.1.3.5, 3.1.3.89). Catalysed by 5'/3'-nucleotidase: BCA52141_I0313; 5'-nucleotidase: BCA52141_I0656.
- (R)-Lactaldehyde <=> Methylglyoxal. (R)-Lactaldehyde + NAD+ <=> Methylglyoxal + NADH + H+ (R02527, EC 1.1.1.79). Catalysed by glyoxylate/hydroxypyruvate reductase: BCA52141_I1692.
- (R)-S-Lactoylglutathione <=> Methylglyoxal. (R)-S-Lactoylglutathione <=> Glutathione + Methylglyoxal (R02530, EC 4.4.1.5). Catalysed by lactoylglutathione lyase: BCA52141_I1611, BCA52141_I3158.
- beta-D-Fructose 6-phosphate <=> alpha-D-Glucose 6-phosphate. alpha-D-Glucose 6-phosphate <=> beta-D-Fructose 6-phosphate (R02740, EC 5.3.1.9). Catalysed by glucose-6-phosphate isomerase: BCA52141_I1229.
- 2-Deoxy-D-ribose 5-phosphate <=> Deoxyribose. 2-Deoxy-D-ribose 5-phosphate + ADP <=> Deoxyribose + ATP (R02750, EC 2.7.1.15). Catalysed by ribokinase: BCA52141_II1240.
- 3-Oxoacyl-[acyl-carrier protein] <=> (3R)-3-Hydroxyacyl-[acyl-carrier protein]. (3R)-3-Hydroxyacyl-[acyl-carrier protein] + NADP+ <=> 3-Oxoacyl-[acyl-carrier protein] + NADPH + H+ (R02767, EC 1.1.1.100). Catalysed by 3-oxoacyl-[acyl-carrier protein] reductase: BCA52141_I0956, BCA52141_I1948, BCA52141_II0100, BCA52141_II0639, BCA52141_II1190, BCA52141_II1552.
- (3R)-3-Hydroxyacyl-[acyl-carrier protein] <=> trans-2,3-Dehydroacyl-[acyl-carrier protein]. (3R)-3-Hydroxyacyl-[acyl-carrier protein] <=> trans-2,3-Dehydroacyl-[acyl-carrier protein] + H2O (R10208, EC 4.2.1.59). Catalysed by 3-hydroxyacyl-[acyl-carrier protein] dehydratase / trans-2-decenoyl-[acyl-carrier protein] isomerase: BCA52141_I1719; 3-hydroxyacyl-[acyl-carrier-protein] dehydratase: BCA52141_I3334.
- UDP-N-acetylmuramoyl-L-alanine <=> UDP-N-acetylmuramoyl-L-alanyl-D-glutamate. ATP + UDP-N-acetylmuramoyl-L-alanine + D-Glutamate <=> ADP + Orthophosphate + UDP-N-acetylmuramoyl-L-alanyl-D-glutamate (R02783, EC 6.3.2.9). Catalysed by UDP-N-acetylmuramoylalanine--D-glutamate ligase: BCA52141_I2890.
- UDP-N-acetylmuramoyl-L-alanyl-gamma-D-glutamyl-L-lysine <=> UDPMurNAc(oyl-L-Ala-D-gamma-Glu-L-Lys-D-Ala-D-Ala). ATP + UDP-N-acetylmuramoyl-L-alanyl-gamma-D-glutamyl-L-lysine + D-Alanyl-D-alanine <=> ADP + Orthophosphate + UDPMurNAc(oyl-L-Ala-D-gamma-Glu-L-Lys-D-Ala-D-Ala) (R04573, EC 6.3.2.10). Catalysed by UDP-N-acetylmuramoyl-tripeptide--D-alanyl-D-alanine ligase: BCA52141_I2886.
- UDPMurNAc(oyl-L-Ala-D-gamma-Glu-L-Lys-D-Ala-D-Ala) <=> MurAc(oyl-L-Ala-D-gamma-Glu-L-Lys-D-Ala-D-Ala)-diphospho-undecaprenol. UDPMurNAc(oyl-L-Ala-D-gamma-Glu-L-Lys-D-Ala-D-Ala) + di-trans,poly-cis-Undecaprenyl phosphate <=> UMP + MurAc(oyl-L-Ala-D-gamma-Glu-L-Lys-D-Ala-D-Ala)-diphospho-undecaprenol (R05629, EC 2.7.8.13). Catalysed by phospho-N-acetylmuramoyl-pentapeptide-transferase: BCA52141_I2888.
- MurAc(oyl-L-Ala-D-gamma-Glu-L-Lys-D-Ala-D-Ala)-diphospho-undecaprenol <=> Undecaprenyl-diphospho-N-acetylmuramoyl-(N-acetylglucosamine)-L-alanyl-gamma-D-glutamyl-L-lysyl-D-alanyl-D-alanine. MurAc(oyl-L-Ala-D-gamma-Glu-L-Lys-D-Ala-D-Ala)-diphospho-undecaprenol + UDP-N-acetyl-alpha-D-glucosamine <=> Undecaprenyl-diphospho-N-acetylmuramoyl-(N-acetylglucosamine)-L-alanyl-gamma-D-glutamyl-L-lysyl-D-alanyl-D-alanine + UDP (R05662, EC 2.4.1.227). Catalysed by UDP-N-acetylglucosamine--N-acetylmuramyl-(pentapeptide) pyrophosphoryl-undecaprenol N-acetylglucosamine transferase: BCA52141_I2893.
- XTP <=> Xanthosine 5'-phosphate. XTP + H2O <=> Xanthosine 5'-phosphate + Diphosphate (R02720, EC 3.6.1.66). Catalysed by XTP/dITP diphosphohydrolase: BCA52141_I1412.
- Pantetheine <=> Pantetheine 4'-phosphate. ATP + Pantetheine <=> ADP + Pantetheine 4'-phosphate (R02971, EC 2.7.1.33). Catalysed by type I pantothenate kinase: BCA52141_I1864.
- UDP-N-acetylmuramoyl-L-alanine <=> UDP-N-acetylmuramate. ATP + UDP-N-acetylmuramate + L-Alanine <=> ADP + Orthophosphate + UDP-N-acetylmuramoyl-L-alanine (R03193, EC 6.3.2.8). Catalysed by UDP-N-acetylmuramate--alanine ligase: BCA52141_I2894.
- 4-Trimethylammoniobutanal <=> 4-Trimethylammoniobutanoate. 4-Trimethylammoniobutanal + NAD+ + H2O <=> 4-Trimethylammoniobutanoate + NADH + H+ (R03283, EC 1.2.1.3). Catalysed by aldehyde dehydrogenase (NAD+): BCA52141_II1550.
- 3-Carboxy-cis,cis-muconate <=> 3,4-Dihydroxybenzoate. 3,4-Dihydroxybenzoate + Oxygen <=> 3-Carboxy-cis,cis-muconate (R01631, EC 1.13.11.3). Catalysed by protocatechuate 3,4-dioxygenase, alpha subunit: BCA52141_II0259.
- 2-Carboxy-2,5-dihydro-5-oxofuran-2-acetate <=> 2-Oxo-2,3-dihydrofuran-5-acetate. 2-Carboxy-2,5-dihydro-5-oxofuran-2-acetate <=> 2-Oxo-2,3-dihydrofuran-5-acetate + CO2 (R03470, EC 4.1.1.44). Catalysed by 4-carboxymuconolactone decarboxylase: BCA52141_II0261.
- 2',3'-Cyclic AMP <=> 3'-AMP. 2',3'-Cyclic AMP + H2O <=> 3'-AMP (R03537, EC 3.1.4.16). Catalysed by 2',3'-cyclic-nucleotide 2'-phosphodiesterase: BCA52141_I2441.
- 3'-AMP <=> Adenosine. 3'-AMP + H2O <=> Adenosine + Orthophosphate (R01562, EC 3.1.3.6). Catalysed by 5'/3'-nucleotidase: BCA52141_I0313.
- 2',3'-Cyclic UMP <=> 3'-UMP. 2',3'-Cyclic UMP + H2O <=> 3'-UMP (R03538, EC 3.1.4.16). Catalysed by 2',3'-cyclic-nucleotide 2'-phosphodiesterase: BCA52141_I2441.
- 3'-UMP <=> Uridine. 3'-UMP + H2O <=> Uridine + Orthophosphate (R01877, EC 3.1.3.6). Catalysed by 5'/3'-nucleotidase: BCA52141_I0313.
- Carbamate <=> Carbamoyl phosphate. ATP + Carbamate <=> ADP + Carbamoyl phosphate (R01395, EC 6.3.5.5). Catalysed by carbamoyl-phosphate synthase large subunit: BCA52141_I2805; carbamoyl-phosphate synthase small subunit: BCA52141_I2812.
- L-Selenocysteine <=> L-Alanine + Hydrogen selenide. L-Selenocysteine + Reduced acceptor <=> Hydrogen selenide + L-Alanine + Acceptor (R03599, EC 4.4.1.16). Catalysed by cysteine desulfurase / selenocysteine lyase: BCA52141_I0227.
- 2-Dehydro-3-deoxy-L-fuconate <=> L-Fuconate. L-Fuconate <=> 2-Dehydro-3-deoxy-L-fuconate + H2O (R03688, EC 4.2.1.68). Catalysed by L-fuconate dehydratase: BCA52141_I1291.
- Phylloquinone <=> Phylloquinol. Phylloquinone + NADH + H+ <=> Phylloquinol + NAD+ (R03816, EC 1.6.5.2). Catalysed by NAD(P)H dehydrogenase (quinone): BCA52141_I0052.
- Glutaminyl-tRNA <=> L-Glutamyl-tRNA(Gln). Glutaminyl-tRNA + L-Glutamate + Orthophosphate + ADP <=> L-Glutamyl-tRNA(Gln) + L-Glutamine + ATP + H2O (R03905, EC 6.3.5.7). Catalysed by aspartyl-tRNA(Asn)/glutamyl-tRNA(Gln) amidotransferase subunit A: BCA52141_I0794, BCA52141_II0329, BCA52141_II1563; aspartyl-tRNA(Asn)/glutamyl-tRNA(Gln) amidotransferase subunit B: BCA52141_I0290; aspartyl-tRNA(Asn)/glutamyl-tRNA(Gln) amidotransferase subunit C: BCA52141_II0326.
- 2',3'-Cyclic CMP <=> 3'-CMP. 2',3'-Cyclic CMP + H2O <=> 3'-CMP (R03929, EC 3.1.4.16). Catalysed by 2',3'-cyclic-nucleotide 2'-phosphodiesterase: BCA52141_I2441.
- 3'-CMP <=> Cytidine. 3'-CMP + H2O <=> Cytidine + Orthophosphate (R02370, EC 3.1.3.6). Catalysed by 5'/3'-nucleotidase: BCA52141_I0313.
- 3-Hydroxyisovaleryl-CoA <=> 3-Methylcrotonyl-CoA. 3-Hydroxyisovaleryl-CoA <=> 3-Methylcrotonyl-CoA + H2O (R04137, EC 4.2.1.17). Catalysed by enoyl-CoA hydratase: BCA52141_I1702, BCA52141_II0889, BCA52141_II1441; 3-hydroxyacyl-CoA dehydrogenase / enoyl-CoA hydratase / 3-hydroxybutyryl-CoA epimerase: BCA52141_II0074.
- (2S,3S)-3-Hydroxy-2-methylbutanoyl-CoA <=> 2-Methylacetoacetyl-CoA. (2S,3S)-3-Hydroxy-2-methylbutanoyl-CoA + NAD+ <=> 2-Methylacetoacetyl-CoA + NADH + H+ (R04203, EC 1.1.1.35). Catalysed by 3-hydroxyacyl-CoA dehydrogenase / enoyl-CoA hydratase / 3-hydroxybutyryl-CoA epimerase: BCA52141_II0074.
- (2S,3S)-3-Hydroxy-2-methylbutanoyl-CoA <=> 2-Methylbut-2-enoyl-CoA. (2S,3S)-3-Hydroxy-2-methylbutanoyl-CoA <=> 2-Methylbut-2-enoyl-CoA + H2O (R04204, EC 4.2.1.17). Catalysed by enoyl-CoA hydratase: BCA52141_I1702, BCA52141_II0889, BCA52141_II1441; 3-hydroxyacyl-CoA dehydrogenase / enoyl-CoA hydratase / 3-hydroxybutyryl-CoA epimerase: BCA52141_II0074.
- 2-Methylbut-2-enoyl-CoA <=> (S)-2-Methylbutanoyl-CoA. (S)-2-Methylbutanoyl-CoA + Acceptor <=> 2-Methylbut-2-enoyl-CoA + Reduced acceptor (R03172, EC 1.3.8.1, 1.3.8.7). Catalysed by butyryl-CoA dehydrogenase: BCA52141_II0554; acyl-CoA dehydrogenase: BCA52141_II0065.
- trans-3-Hydroxy-L-proline <=> 1-Pyrroline-2-carboxylate. trans-3-Hydroxy-L-proline <=> 1-Pyrroline-2-carboxylate + H2O (R04374, EC 4.2.1.77). Catalysed by trans-L-3-hydroxyproline dehydratase: BCA52141_I1147.
- Phenylpropanoate <=> cis-3-(Carboxy-ethyl)-3,5-cyclo-hexadiene-1,2-diol. Phenylpropanoate + Oxygen + NADH + H+ <=> cis-3-(Carboxy-ethyl)-3,5-cyclo-hexadiene-1,2-diol + NAD+ (R06782, EC 1.14.12.19). Catalysed by 3-phenylpropionate/trans-cinnamate dioxygenase ferredoxin reductase component: BCA52141_II0179.
- 5-Hydroxyindoleacetaldehyde <=> 5-Hydroxyindoleacetate. 5-Hydroxyindoleacetaldehyde + NAD+ + H2O <=> 5-Hydroxyindoleacetate + H+ + NADH (R04903, EC 1.2.1.3). Catalysed by aldehyde dehydrogenase (NAD+): BCA52141_II1550.
- L-Selenocystathionine <=> Selenohomocysteine. L-Selenocystathionine + H2O <=> Selenohomocysteine + Ammonia + Pyruvate (R04941, EC 4.4.1.13). Catalysed by cysteine-S-conjugate beta-lyase: BCA52141_I0545.
- Selenohomocysteine <=> L-Selenomethionine. Selenohomocysteine + 5-Methyltetrahydropteroyltri-L-glutamate <=> L-Selenomethionine + Tetrahydropteroyltri-L-glutamate (R09365, EC 2.1.1.13). Catalysed by 5-methyltetrahydrofolate--homocysteine methyltransferase: BCA52141_I1388.
- L-Selenomethionine <=> Methaneselenol. L-Selenomethionine + H2O <=> Methaneselenol + Ammonia + 2-Oxobutanoate (R04770, EC 4.4.1.11). Catalysed by methionine-gamma-lyase: BCA52141_I2065.
- L-Selenomethionine <=> Selenomethionyl-tRNA(Met). ATP + L-Selenomethionine + tRNA(Met) <=> AMP + Diphosphate + Selenomethionyl-tRNA(Met) (R04773, EC 6.1.1.10). Catalysed by methionyl-tRNA synthetase: BCA52141_I0140.
- 2',3'-Cyclic GMP <=> Guanosine 3'-phosphate. 2',3'-Cyclic GMP + H2O <=> Guanosine 3'-phosphate (R05135, EC 3.1.4.16). Catalysed by 2',3'-cyclic-nucleotide 2'-phosphodiesterase: BCA52141_I2441.
- Guanosine 3'-phosphate <=> Guanosine. Guanosine 3'-phosphate + H2O <=> Guanosine + Orthophosphate (R02148, EC 3.1.3.6). Catalysed by 5'/3'-nucleotidase: BCA52141_I0313.
- trans-3-Chloroacrylic acid <=> trans-3-Chloroallyl aldehyde. trans-3-Chloroallyl aldehyde + H2O <=> trans-3-Chloroacrylic acid + 2 H+ (R05237, EC 1.2.1.3). Catalysed by aldehyde dehydrogenase (NAD+): BCA52141_II1550.
- trans-3-Chloroallyl aldehyde <=> trans-3-Chloro-2-propene-1-ol. trans-3-Chloro-2-propene-1-ol + NAD+ <=> trans-3-Chloroallyl aldehyde + NADH + H+ (R05233, EC 1.1.1.1). Catalysed by S-(hydroxymethyl)glutathione dehydrogenase / alcohol dehydrogenase: BCA52141_I1480; alcohol dehydrogenase, propanol-preferring: BCA52141_I0035, BCA52141_I1365.
- cis-3-Chloroacrylic acid <=> cis-3-Chloroallyl aldehyde. cis-3-Chloroallyl aldehyde + H2O <=> cis-3-Chloroacrylic acid + 2 H+ (R05238, EC 1.2.1.3). Catalysed by aldehyde dehydrogenase (NAD+): BCA52141_II1550.
- cis-3-Chloroallyl aldehyde <=> cis-3-Chloro-2-propene-1-ol. cis-3-Chloro-2-propene-1-ol + NAD+ <=> cis-3-Chloroallyl aldehyde + NADH + H+ (R05234, EC 1.1.1.1). Catalysed by S-(hydroxymethyl)glutathione dehydrogenase / alcohol dehydrogenase: BCA52141_I1480; alcohol dehydrogenase, propanol-preferring: BCA52141_I0035, BCA52141_I1365.
- Chloroacetic acid <=> Chloroacetaldehyde. Chloroacetaldehyde + NAD+ + H2O <=> Chloroacetic acid + NADH + H+ (R05286, EC 1.2.1.3). Catalysed by aldehyde dehydrogenase (NAD+): BCA52141_II1550.
- Chloroacetic acid <=> Glycolate. Chloroacetic acid + H2O <=> Glycolate + Hydrochloric acid (R05287, EC 3.8.1.2). Catalysed by 2-haloacid dehalogenase: BCA52141_I0804.
- Adipyl-CoA <=> 5-Carboxy-2-pentenoyl-CoA. Adipyl-CoA + FAD <=> 5-Carboxy-2-pentenoyl-CoA + FADH2 (R06943, EC 1.3.99.-). Catalysed by acyl-CoA dehydrogenase: BCA52141_II0891, BCA52141_II1440.
- 4-Chlorocatechol <=> 5-Chloro-2-hydroxymuconic semialdehyde. 4-Chlorocatechol + Oxygen <=> 5-Chloro-2-hydroxymuconic semialdehyde (R05406, EC 1.13.11.2). Catalysed by catechol 2,3-dioxygenase: BCA52141_I0371.
- Cobalt-precorrin 3 <=> Cobalt-precorrin 4. Cobalt-precorrin 3 + S-Adenosyl-L-methionine <=> Cobalt-precorrin 4 + S-Adenosyl-L-homocysteine (R05809, EC 2.1.1.131). Catalysed by precorrin-3B C17-methyltransferase / cobalt-factor III methyltransferase: BCA52141_I3106; cobalt-precorrin 5A hydrolase / cobalt-factor III methyltransferase / precorrin-3B C17-methyltransferase: BCA52141_I3126.
- L-Allothreonine <=> Glycine. L-Allothreonine <=> Glycine + Acetaldehyde (R06171, EC 4.1.2.48). Catalysed by threonine aldolase: BCA52141_II1161.
- 1D-chiro-Inositol <=> 1-Keto-D-chiro-inositol. 1D-chiro-Inositol + NAD+ <=> 1-Keto-D-chiro-inositol + NADH + H+ (R09951, EC 1.1.1.369). Catalysed by myo-inositol 2-dehydrogenase / D-chiro-inositol 1-dehydrogenase: BCA52141_II0214.
- 2-Dehydro-3-deoxy-L-fuconate <=> 2,4-Diketo-3-deoxy-L-fuconate. 2-Dehydro-3-deoxy-L-fuconate + NAD+ <=> 2,4-Diketo-3-deoxy-L-fuconate + NADH + H+ (R10690, EC 1.1.1.434). Catalysed by 2-dehydro-3-deoxy-L-fuconate 4-dehydrogenase: BCA52141_I1293.
- (S)-2-Aminobutanoate <=> gamma-L-Glutamyl-L-2-aminobutyrate. ATP + L-Glutamate + (S)-2-Aminobutanoate <=> ADP + Orthophosphate + gamma-L-Glutamyl-L-2-aminobutyrate (R10993, EC 6.3.2.2). Catalysed by glutamate---cysteine ligase: BCA52141_II0125.
- gamma-L-Glutamyl-L-2-aminobutyrate <=> Ophthalmate. ATP + gamma-L-Glutamyl-L-2-aminobutyrate + Glycine <=> ADP + Orthophosphate + Ophthalmate (R10994, EC 6.3.2.3). Catalysed by glutathione synthase: BCA52141_I1789.
- H. pylori KDO2-lipid IVA <=> Stearoyl-KDO2-lipid IVA. Octadecanoyl-[acyl-carrier protein] + H. pylori KDO2-lipid IVA <=> Stearoyl-KDO2-lipid IVA + Acyl-carrier protein (R12193, EC 2.3.1.-). Catalysed by Kdo2-lipid IVA lauroyltransferase/acyltransferase: BCA52141_I0365.
- Acyl-[acyl-carrier protein] <=> Acyl phosphate. Acyl-[acyl-carrier protein] + Orthophosphate <=> Acyl phosphate + Acyl-carrier protein (R12240, EC 2.3.1.274). Catalysed by phosphate acyltransferase: BCA52141_I0490.
- Acyl-[acyl-carrier protein] + Malonyl-[acyl-carrier protein] <=> 3-Oxoacyl-[acyl-carrier protein] + CO2 + Acyl-carrier protein (R02768, EC 2.3.1.179, 2.3.1.41). Catalysed by 3-oxoacyl-[acyl-carrier-protein] synthase I: BCA52141_I1720; 3-oxoacyl-[acyl-carrier-protein] synthase II: BCA52141_I0359, BCA52141_I0361, BCA52141_I0953.

## Other genes on the map
- BCA52141_I1104: cytochrome c oxidase, cbb3-type, subunit I [K00404; EC 7.1.1.9]
- BCA52141_I1105: cytochrome c oxidase, cbb3-type, subunit II [K00405]
- BCA52141_I1108: cytochrome c oxidase [K00406]
- BCA52141_I1106: CBB3-type cytochrome oxidase component [K00407]
- BCA52141_I2713: ubiquinol-cytochrome c reductase, iron-sulfur subunit [K00411; EC 7.1.1.8]
- BCA52141_I2715: Cytochrome b [K00412]
- BCA52141_I2717: cytochrome c1 [K00413]
- BCA52141_II0457: cyd operon protein YbgT [K00424; EC 7.1.1.7]
- BCA52141_I1076: ATP synthase F0, A subunit [K02108]
- BCA52141_I1072: F0F1 ATP synthase subunit B [K02109]
- BCA52141_I1074: F0F1 ATP synthase subunit B [K02109]
- BCA52141_I1075: ATP synthase C chain [K02110]
- BCA52141_I2319: ATP synthase F1, alpha subunit [K02111; EC 7.1.2.2, 7.2.2.1]
- BCA52141_I2323: ATP synthase F1, beta subunit [K02112; EC 7.1.2.2, 7.2.2.1]
- BCA52141_I2318: ATP synthase F1, delta subunit [K02113]
- BCA52141_I2326: ATP synthase F1, epsilon subunit [K02114]
- BCA52141_I2321: ATP synthase subunit C [K02115]
- BCA52141_I0939: cytochrome c oxidase assembly protein ctaG [K02258]
- BCA52141_I0942: cytochrome c oxidase [K02274; EC 7.1.1.9]
- BCA52141_I0944: cytochrome c oxidase subunit II [K02275; EC 7.1.1.9]
- BCA52141_I0938: cytochrome c oxidase polypeptide iii [K02276; EC 7.1.1.9]
- BCA52141_I1628: cytochrome o ubiquinol oxidase, subunit III [K02299]
- BCA52141_I1627: cytochrome o ubiquinol oxidase subunit IV [K02300]
- BCA52141_I3043: RbsD or FucU transport [K02431; EC 5.1.3.29]
- BCA52141_I2881: cell division protein FtsI (penicillin binding protein 3) [K03587; EC 3.4.16.4]
- BCA52141_I2362: monofunctional biosynthetic peptidoglycan transglycosylase [K03814; EC 2.4.99.28]
- BCA52141_II0501: NADH dehydrogenase [K03885; EC 1.6.5.9]
- BCA52141_I0258: penicillin-binding protein [K05366; EC 2.4.99.28, 3.4.16.4]
- BCA52141_I0779: glycosyl transferase [K05366; EC 2.4.99.28, 3.4.16.4]
- BCA52141_I1503: penicillin-binding protein [K05366; EC 2.4.99.28, 3.4.16.4]
- BCA52141_I0147: serine-type D-Ala-D-Ala carboxypeptidase [K07258; EC 3.4.16.4]
- BCA52141_I3306: D-alanyl-D-alanine carboxypeptidase 1 [K07258; EC 3.4.16.4]
- BCA52141_I1637: cytochrome c class I [K08738]
- BCA52141_II0970: Cytochrome c heme-binding site [K08738]
- BCA52141_II0782: Putative lipid carrier protein [K24843]
- BCA52141_II1720: L-lactate dehydrogenase [K29125; EC 1.1.5.15]

## Modules complete in this genome
- Serine biosynthesis, glycerate-3P => serine (M00020)
- Cysteine biosynthesis, serine => cysteine (M00021)
- Shikimate pathway, phosphoenolpyruvate + erythrose-4P => chorismate (M00022)
- Tryptophan biosynthesis, chorismate => tryptophan (M00023)
- GABA (gamma-Aminobutyrate) shunt (M00027)
- Tetrahydrofolate biosynthesis, GTP => THF (M00126)
- Histidine biosynthesis, PRPP => histidine (M00026)
- Ornithine biosynthesis, glutamate => ornithine (M00028)
- Pyrimidine degradation, uracil => beta-alanine, thymine => 3-aminoisobutanoate (M00046)
- De novo purine biosynthesis, PRPP + glutamine => IMP (M00048)
- Adenine ribonucleotide biosynthesis, IMP => ADP,ATP (M00049)
- Guanine ribonucleotide biosynthesis, IMP => GDP,GTP (M00050)
- Pyrimidine ribonucleotide biosynthesis, UMP => UDP/UTP,CDP/CTP (M00052)
- Cytochrome c oxidase, cbb3-type (M00156)
- Polyamine biosynthesis, arginine => ornithine => putrescine (M00134)
- Deoxyribonucleotide biosynthesis, ADP/GDP/CDP/UDP => dATP/dGTP/dCTP/dUTP (M00053)
- beta-Oxidation, acyl-CoA synthesis (M00086)
- Glucuronate degradation, glucuronate => pyruvate + glyceraldehyde-3P (M00061)
- Cytochrome bd ubiquinol oxidase (M00153)
- Histidine degradation, histidine => N-formiminoglutamate => glutamate (M00045)
- NADH:quinone oxidoreductase, prokaryotes (M00144)
- Succinate dehydrogenase, prokaryotes (M00149)
- Citrate cycle, first carbon oxidation, oxaloacetate => 2-oxoglutarate (M00010)
- Citrate cycle, second carbon oxidation, 2-oxoglutarate => oxaloacetate (M00011)
- Glyoxylate cycle (M00012)
- Glycolysis, core module involving three-carbon compounds (M00002)
- Gluconeogenesis, oxaloacetate => fructose-6P (M00003)
- Pentose phosphate pathway (Pentose phosphate cycle) (M00004)
- PRPP biosynthesis, ribose-5P => PRPP (M00005)
- Pentose phosphate pathway, oxidative phase, glucose-6P => ribulose-5P (M00006)
- Glutathione biosynthesis, glutamate => glutathione (M00118)
- Pentose phosphate pathway, non-oxidative phase, fructose-6P => ribose-5P (M00007)
- Entner-Doudoroff pathway, glucose-6P => glyceraldehyde-3P + pyruvate (M00008)
- Citrate cycle (TCA cycle, Krebs cycle) (M00009)
- Proline biosynthesis, glutamate => proline (M00015)
- Lysine biosynthesis, succinyl-DAP pathway, aspartate => lysine (M00016)
- Threonine biosynthesis, aspartate => homoserine => threonine (M00018)
- Coenzyme A biosynthesis, pantothenate => CoA (M00120)
- Biotin biosynthesis, pimeloyl-ACP/CoA => biotin (M00123)
- Assimilatory sulfate reduction, sulfate => H2S (M00176)
- Denitrification, nitrate => nitrogen (M00529)
- Cytochrome bc1 complex respiratory unit (M00151)
- Cytochrome c oxidase, prokaryotes (M00155)
- UDP-Glc biosynthesis, Glc => UDP-Glc (M00549)
- Betaine biosynthesis, choline => betaine (M00555)
- Glycine cleavage system (M00621)
- Cytochrome o ubiquinol oxidase (M00417)
- F-type ATPase, prokaryotes and chloroplasts (M00157)
- Leucine biosynthesis, 2-oxoisovalerate => 2-oxoisocaproate (M00432)
- Fatty acid biosynthesis, initiation (M00082)
- Fatty acid biosynthesis, elongation (M00083)
- Pyruvate oxidation, pyruvate => acetyl-CoA (M00307)
- Phosphatidylcholine (PC) biosynthesis, PE => PC (M00091)
- Phosphatidylethanolamine (PE) biosynthesis, PA => PS => PE (M00093)
- CAM (Crassulacean acid metabolism), light (M00169)
- Arginine biosynthesis, ornithine => arginine (M00844)
- Lipoic acid biosynthesis, plants and bacteria, octanoyl-ACP => dihydrolipoyl-E2/H (M00881)
- Molybdenum cofactor biosynthesis, GTP => molybdenum cofactor (M00880)
- Pyrimidine deoxyribonucleotide biosynthesis, UDP => dTTP (M00938)
- Proline degradation, proline => glutamate (M00970)
- Guanine ribonucleotide degradation, GMP => Urate (M00959)
- UDP-GlcNAc biosynthesis, prokaryotes, Fru-6P => UDP-GlcNAc (M00909)
- Adenine ribonucleotide degradation, AMP => Urate (M00958)
- UDP-MurNAc biosynthesis, Fru-6P => UDP-MurNAc (M00995)
- GDP-L-Fuc biosynthesis, GDP-Man => GDP-L-Fuc (M01016)
- PreQ1 biosynthesis, GTP => 7-Aminomethyl-7-deazaguanine (M00988)
- UDP-Xyl/L-Ara biosynthesis, UDP-Glc => UDP-Xyl => UDP-L-Ala (M00997)
- GDP-D-Rha4NFormyl biosynthesis, GDP-Man => GDP-D-Rha4N => GDP-D-Rha4NFormyl (M01034)
- GDP-D-Rha4N biosynthesis, Fru-6P => GDP-D-Rha4N (M01006)
- GDP-Man biosynthesis, Fru-6P => GDP-Man (M01000)
